One subsystem of SRR9275121.asm1 (Gibbons-Lab/2021_microbiome_course_data), a genome-scale metabolic model of an organism or community that the file does not name: 28 reactions and 16 genes.
The model file names no subsystems; reactions are grouped by the subsystem or pathway that their identifiers have in BiGG, VMH, KEGG or MetaCyc, so a group may be only a fragment of its pathway.

- 1,2-Dihydroxy-5-(methylthio)pent-1-en-3-one + O2 => 4-Methylthio-2-oxobutanoate + Formate + H+ in the cytosol. Acireductone dioxygenase (EC 1.13.11.54), no gene assigned.
- 4-Methylthio-2-oxobutanoate + L-Glutamate <=> 2-Oxoglutarate + H+ + L-Methionine in the cytosol. Methionine transaminase (EC 2.6.1.5, 2.6.1.57), encoded by k141_51_145.
- ATP + H2O + L-Methionine => S-Adenosyl-L-methionine + Phosphate + Diphosphate in the cytosol. Methionine adenosyltransferase (EC 2.5.1.6), encoded by k141_33_135.
- S-Adenosyl-L-methionine + Cytosine <=> 5-Methylcytosine + S-Adenosyl-L-homocysteine + H+ in the cytosol. Cytosine 5 methyltransferase (EC 2.1.1.37), encoded by k141_34_74.
- S-Adenosyl-L-homocysteine + H2O => Adenine + S-Ribosyl-L-homocysteine in the cytosol. S-adenosylhomocysteine nucleosidase (EC 3.2.2.9), encoded by k141_33_181 or k141_51_115.
- S-Ribosyl-L-homocysteine => 4,5-dihydroxy-2,3-pentanedione + L-Homocysteine in the cytosol. S-ribosylhomocysteine cleavage enzyme (EC 4.4.1.21), encoded by k141_33_185.
- S-Adenosyl-L-homocysteine + H2O <=> Adenosine + L-Homocysteine in the cytosol. Adenosylhomocysteinase (EC 3.3.1.1), no gene assigned.
- L-Homocysteine + L-Serine => L-Cystathionine + H2O in the cytosol. Cystathionine beta synthase (EC 4.2.1.22), encoded by k141_33_188.
- L-Cystathionine + H2O => 2-Oxobutanoate + L-Cysteine + Ammonium in the cytosol. Cystathionine g lyase (EC 4.4.1.1), encoded by k141_31_8 or k141_33_170 or k141_33_187.
- O Acetyl L homoserine + L-Cysteine <=> Acetate + L-Cystathionine + H+ in the cytosol. Metb1 (rev) (EC 2.5.1.48), encoded by k141_33_170 or k141_33_187.
- Acetate + H+ + L-Homocysteine + Sulfite + Oxidized thioredoxin => O Acetyl L homoserine + Reduced thioredoxin + Thiosulfate in the cytosol. HCYSS2, encoded by k141_33_69.
- O Acetyl L homoserine + Methanethiol => Acetate + H+ + L-Methionine in the cytosol. O acetylhomoserine  thiol  lyase (EC 2.5.1.49), encoded by k141_33_69 or (k141_31_8 and k141_33_188).
- H2O + L-Methionine => 2-Oxobutanoate + Methanethiol + Ammonium in the cytosol. Methionine g lyase (EC 4.4.1.11), encoded by k141_33_170 or k141_33_187 or k141_33_69.
- L-Homocysteine + 5 Methyltetrahydropteroyltri L glutamate C25H36N8O12 <=> Tetrahydropteroyltri L glutamate C24H34N8O12 + L-Methionine in the cytosol. MS_1, encoded by k141_47_68.
- O Acetyl L homoserine + Hydrogen sulfide => Acetate + H+ + L-Homocysteine in the cytosol. O acetylhomoserine  thiol  lyase (EC 2.5.1.49), encoded by k141_31_8 or k141_33_187 or k141_33_69.
- S-Adenosyl-L-methionine + L-Homocysteine => S-Adenosyl-L-homocysteine + H+ + L-Methionine in the cytosol. Homocysteine S-methyltransferase (EC 2.1.1.10), encoded by k141_25_142.
- L-Homocysteine + S-Methyl-L-methionine => H+ + 2 L-Methionine in the cytosol. Homocysteine Methyltransferase (EC 2.1.1.10), no gene assigned.
- 5-Methyltetrahydrofolate + L-Homocysteine => H+ + L-Methionine + 5,6,7,8-Tetrahydrofolate in the cytosol. Methionine synthase (EC 2.1.1.13), encoded by k141_23_81.
- L-Homocysteine + 5 Methyltetrahydropteroyltri L glutamate C25H36N8O12 => Tetrahydropteroyltri L glutamate C24H34N8O12 + L-Methionine in the cytosol. 5 methyltetrahydropteroyltriglutamate homocysteine S methyltransferase (EC 2.1.1.14), encoded by k141_23_81.
- Hydrogen sulfide + O-Succinyl-L-homoserine <=> L-Homocysteine + Succinate + H+ in the cytosol. O succinylhomoserine lyase  H2S (EC 2.5.1.-, 2.5.1.48), encoded by k141_33_170 or k141_33_69.
- Hydrogen sulfide + O-Succinyl-L-homoserine <=> H+ + L-Homocysteine + Succinate in the cytosol. O-succinylhomoserine lyase (H2S) (EC 2.5.1.-, 2.5.1.48), encoded by k141_33_187 or k141_33_69.
- L-Methionine Sulfoxide + Reduced thioredoxin => H2O + L-Methionine + Oxidized thioredoxin in the cytosol. L-methionine-S-oxide reductase (EC 1.8.4.13, 1.8.4.14), no gene assigned.
- L-methionine-R-sulfoxide + Reduced thioredoxin => H2O + L-Methionine + Oxidized thioredoxin in the cytosol. L-methionine-R-sulfoxide reductase (EC 1.8.4.14), no gene assigned.
- L-Cystathionine + H2O => L-Homocysteine + Ammonium + Pyruvate in the cytosol. Cystathionine b-lyase (EC 4.4.1.8), encoded by k141_33_170 or k141_33_187 or k141_33_20.
- L-Cysteine + O-Succinyl-L-homoserine => L-Cystathionine + H+ + Succinate in the cytosol. O-succinylhomoserine lyase (L-cysteine) (EC 2.5.1.48), encoded by k141_31_8 or k141_33_170 or k141_33_187 or k141_33_69.
- Acetyl-CoA + L-Homoserine => O Acetyl L homoserine + CoA in the cytosol. Homoserine O trans acetylase (EC 2.3.1.31), encoded by k141_33_69 or k141_37_53.
- L-Homoserine + Succinyl-CoA => CoA + O-Succinyl-L-homoserine in the cytosol. Homoserine O-succinyltransferase (EC 2.3.1.46), encoded by k141_37_53.
- H2O + O-Succinyl-L-homoserine => 2-Oxobutanoate + H+ + Ammonium + Succinate in the cytosol. O succinylhomoserine lyase  elimination   reversible (EC 2.5.1.48, 4.2.99.9), encoded by k141_33_170 or k141_33_187.

Subsystem: Methionine Metabolism